Two-component system - Corynebacterium ulcerans 0102
KEGG pathway cue02020
Organism: Corynebacterium ulcerans 0102 (Prokaryotes > Bacteria > Actinomycetota > Corynebacterium)
Derived from the reference map by orthology, which does not show that the pathway is active here.
Class: Environmental Information Processing > Signal transduction

[Interactions and regulation (reference wiring, genes placed by orthology)]
* Orthophosphate is linked to CULC0102_0352 [senX3] (relation type not given).
* glnD activates glnB.

[Genes]
* cydA (CULC0102_1919): cytochrome d ubiquinol oxidase subunit 1 [K00425; EC 7.1.1.7]
* cydB (CULC0102_1920): cytochrome d ubiquinol oxidase subunit 2 [K00426; EC 7.1.1.7]
* glnD (CULC0102_1564): PII uridylyl-transferase [K00990; EC 2.7.7.59]
* CULC0102_0805: hypothetical protein [K01644; EC 4.1.3.34]
* glnA (CULC0102_1687): glutamine synthetase [K01915; EC 6.3.1.2]
* CULC0102_1703: glutamine synthetase [K01915; EC 6.3.1.2]
* pstS (CULC0102_1930): phosphate upatke system phosphate-binding protein [K02040]
* CULC0102_1326: putative cytochrome oxidase assembly protein [K02259; EC 1.17.99.9]
* CULC0102_0310: hypothetical protein [K02283; EC 7.4.2.8]
* dnaA (CULC0102_0001): chromosomal replication initiator protein [K02313]
* glnB (CULC0102_1565): nitrogen regulatory protein P-II 1 [K04751]
* CULC0102_0816: two-component system sensor kinase protein [K07653; EC 2.7.13.3]
* CULC0102_0677: two-component system sensor kinase protein [K07654; EC 2.7.13.3]
* CULC0102_0352: putative two-component system sensor kinase protein [K07768; EC 2.7.13.3]
* CULC0102_1157: putative membrane protein [K07792]
* CULC0102_2287: putative membrane protein [K09813]
* CULC0102_2286: hypothetical protein [K09814; EC 7.6.2.-]
* CULC0102_0298: CRP family transcriptional regulator [K10914]
* CULC0102_2020: hypothetical protein [K11103]
* CULC0102_1160: putative membrane protein [K14205; EC 2.3.2.3]
* CULC0102_0065: hypothetical protein [K20490]
* CULC0102_0064: putative membrane protein [K20491]
* CULC0102_1714: protein-tyrosine-phosphatase [K25307; EC 3.1.3.48]
